Peptidoglycan biosynthesis in Lactobacillus sp. UMNPBX13
Subsystem of Lactobacillus sp. UMNPBX13 (Tjmoutinho/Lactobacillus), a genome-scale metabolic model of Lactobacillus sp. UMNPBX13. It holds 7 reactions and 5 genes.
The model file names no subsystems; reactions are grouped by the subsystem or pathway that their identifiers have in BiGG, VMH, KEGG or MetaCyc, so a group may be only a fragment of its pathway.

- ATP + L-Lysine + UDP-N-acetylmuramoyl-L-alanyl-D-glutamate <=> ADP + Phosphate + H+ + UDP-N-acetylmuramoyl-L-alanyl-D-glutamyl-L-lysine in the cytosol. UDP-N-acetylmuramoyl-L-alanyl-D-glutamate:L-lysine gamma-ligase (ADP-forming) (EC 6.3.2.7), encoded by 2042034_._3_._peg_._706.
- H2O + Bactoprenyl diphosphate => Phosphate + 2 H+ + Undecaprenylphosphate in the cytosol. Undecaprenyl-diphosphate phosphohydrolase (EC 3.6.1.27), encoded by 2042034_._3_._peg_._1016.
- Undecaprenylphosphate + UDPMurAc(oyl-L-Ala-D-gamma-Glu-L-Lys-D-Ala-D-Ala) <=> UMP + MurAc(oyl-L-Ala-D-gamma-Glu-L-Lys-D-Ala-D-Ala)-diphospho- undecaprenol in the cytosol. UDPMurAc(oyl-L-Ala-D-gamma-Glu-L-Lys-D-Ala-D-Ala):undecaprenyl-phosphate phospho-N-acetylmuramoyl-pentapeptide-transferase (EC 2.7.8.13), encoded by 2042034_._3_._peg_._484.
- Undecaprenylphosphate + UDP-N-acetylmuramoyl-L-alanyl-D-glutamyl-6-carboxy-L-lysyl-D-alanyl- D-alanine <=> UMP + Undecaprenyl-diphospho-N-acetylmuramoyl-L-alanyl-D-glutamyl-meso-2-6-diaminopimeloyl-D-alanyl-D-alanine in the cytosol. UDP-N-acetylmuramoyl-L-alanyl-gamma-D-glutamyl-meso-2,6-diaminopimeloyl-D-alanyl-D-alanine:undecaprenyl-phosphate phospho-N-acetylmuramoyl-pentapeptide-transferase (EC 2.7.8.13), encoded by 2042034_._3_._peg_._484.
- UDP-N-acetylglucosamine + Undecaprenyl-diphospho-N-acetylmuramoyl-L-alanyl-D-glutamyl-meso-2-6-diaminopimeloyl-D-alanyl-D-alanine <=> UDP + Undecaprenyl-diphospho-N-acetylmuramoyl--N-acetylglucosamine-L-ala-D-glu-meso-2-6-diaminopimeloyl-D-ala-D-ala in the cytosol. UDP-N-acetyl-D-glucosamine:undecaprenyl-diphospho-N-acetylmuramoyl-L-alanyl-gamma-D-glutamyl-meso-2,6-diaminopimeloyl-D-alanyl-D-alanine 4-beta-N-acetylglucosaminlytransferase (EC 2.4.1.227), encoded by 2042034_._3_._peg_._482.
- UDP-N-acetylglucosamine + MurAc(oyl-L-Ala-D-gamma-Glu-L-Lys-D-Ala-D-Ala)-diphospho- undecaprenol <=> UDP + Undecaprenyl-diphospho-N-acetylmuramoyl-(N-acetylglucosamine)-L-alanyl-gamma-D-glutamyl-L-lysyl-D-alanyl-D-alanine in the cytosol. UDP-N-acetyl-D-glucosamine:N-acetyl-alpha-D-muramyl(oyl-L-Ala-gamma-D-Glu-L-Lys-D-Ala-D-Ala)-diphosphoundecaprenol 4-beta-N-acetylglucosaminlytransferase (EC 2.4.1.227), encoded by 2042034_._3_._peg_._482.
- ATP + NH3 + Undecaprenyl-diphospho-N-acetylmuramoyl-(N-acetylglucosamine)-L-alanyl-gamma-D-glutamyl-L-lysyl-D-alanyl-D-alanine => ADP + Phosphate + H+ + Undecaprenyl-diphospho-N-acetylmuramoyl-(N-acetylglucosamine)-L-alanyl-D-isoglutaminyl-L-lysyl-D-alanyl-D-alanine in the cytosol. Undecaprenyl-diphospho-N-acetylmuramoyl-(N-acetylglucosamine)-L-alanyl-gamma-D-glutamyl-L-lysyl-D-alanyl-D-alanine:ammonia ligase (ADP-forming) (EC 6.3.5.-), encoded by 2042034_._3_._peg_._714.